One subsystem of 31800 (SBRG/Pseudomonas_putida_GEMs), a genome-scale metabolic model of an organism or community that the file does not name: 4 reactions and 7 genes.
The model file names no subsystems; reactions are grouped by the subsystem or pathway that their identifiers have in BiGG, VMH, KEGG or MetaCyc, so a group may be only a fragment of its pathway.

1. hydrogen peroxide reductase thioredoxin, EC 1.11.1.15, 1.11.1.16
   Hydrogen peroxide + Reduced thioredoxin → 2 H2O + Oxidized thioredoxin  (cytosol)
   Genes: (PP_1235 and PP_5215) or (PP_1235 and PP_0510) or (PP_1235 and PP_5069)

2. N-acetyl-alpha-D-glucosaminyl L-malate synthase
   L-Malate + UDP-N-acetyl-D-glucosamine → N-acetylglucosaminylmalate + H+ + UDP  (cytosol)
   Genes: 31800_01455

3. Fe-coproporphyrin III oxidase/dehydrogenase
   2 S-Adenosyl-L-methionine + Fe-Coproporphyrin III → 2 CO2 + 2 5'-Deoxyadenosine + 4 H+ + 2 L-Methionine + Protoheme  (cytosol)
   Genes: 12633_03850

4. GTP 3',8'-cyclase
   S-Adenosyl-L-methionine + GTP → (8S)-3',8-cyclo-7,8-dihydroguanosine 5'-triphosphate + 5'-Deoxyadenosine + L-Methionine  (cytosol)
   Genes: 12633_01483

Genes: PP_1235, PP_5215, PP_0510, PP_5069, 31800_01455, 12633_03850, 12633_01483

Subsystem: Cofactor and Prosthetic Group Metabolism